Pathway: Metabolic pathways - Chryseobacterium salivictor (part 5 of 6)
KEGG pathway csal01100
Organism: Chryseobacterium salivictor (Prokaryotes > Bacteria > Bacteroidota > Chryseobacterium)
The steps and any description are KEGG's general ones. This genome's genes are matched to them by orthology.
Only part of this genome's gene assignments is listed here.

Further reactions
- Acetoacetyl-CoA <=> (S)-3-Hydroxybutanoyl-CoA. (S)-3-Hydroxybutanoyl-CoA + NADP+ <=> Acetoacetyl-CoA + NADPH + H+ (R01976, EC 1.1.1.157). Catalysed by 3-hydroxybutyryl-CoA dehydrogenase: paaH, hbd.
- Propanoyl-CoA <=> 2-Methylacetoacetyl-CoA. Propanoyl-CoA + Acetyl-CoA <=> CoA + 2-Methylacetoacetyl-CoA (R00927, EC 2.3.1.16). Catalysed by acetyl-CoA acyltransferase: fadA.
- Fumarate <=> L-Aspartate. L-Aspartate <=> Fumarate + Ammonia (R00490, EC 4.3.1.1). Catalysed by aspartate ammonia-lyase: aspA (NBC122_01897).
- L-Glutamate <=> L-Glutamine. L-Glutamine + H2O <=> L-Glutamate + Ammonia (R00256, EC 3.5.1.2, 6.3.5.5). Catalysed by glutaminase: glsA (NBC122_00848); carbamoyl-phosphate synthase large subunit: carB; carbamoyl-phosphate synthase small subunit: carA.
- 2-Oxoglutaramate <=> 2-Oxoglutarate. 2-Oxoglutaramate + H2O <=> 2-Oxoglutarate + Ammonia (R00269, EC 3.5.1.3). Catalysed by omega-amidase: NBC122_01072.
- L-Glutamate <=> D-Glutamate (R00260, EC 5.1.1.3). Catalysed by glutamate racemase: racE (NBC122_01520).
- L-Glutamate <=> (S)-1-Pyrroline-5-carboxylate. (S)-1-Pyrroline-5-carboxylate + NAD+ + 2 H2O <=> L-Glutamate + NADH + H+ (R00707, EC 1.2.1.88). Catalysed by 1-pyrroline-5-carboxylate dehydrogenase: rocA.
- (4R)-4-Hydroxy-2-oxoglutarate <=> L-erythro-4-Hydroxyglutamate. L-erythro-4-Hydroxyglutamate + 2-Oxoglutarate <=> (4R)-4-Hydroxy-2-oxoglutarate + L-Glutamate (R05052, EC 2.6.1.1). Catalysed by aspartate aminotransferase: aspC, NBC122_02462, NBC122_02495.
- L-erythro-4-Hydroxyglutamate <=> L-1-Pyrroline-3-hydroxy-5-carboxylate. L-1-Pyrroline-3-hydroxy-5-carboxylate + NAD+ + 2 H2O <=> L-erythro-4-Hydroxyglutamate + NADH + H+ (R04444, EC 1.2.1.88). Catalysed by 1-pyrroline-5-carboxylate dehydrogenase: rocA.
- L-erythro-4-Hydroxyglutamate <=> L-1-Pyrroline-3-hydroxy-5-carboxylate. L-1-Pyrroline-3-hydroxy-5-carboxylate + NADP+ + 2 H2O <=> L-erythro-4-Hydroxyglutamate + NADPH + H+ (R04445, EC 1.2.1.88). Catalysed by 1-pyrroline-5-carboxylate dehydrogenase: rocA.
- L-erythro-4-Hydroxyglutamate <=> L-4-Hydroxyglutamate semialdehyde. L-erythro-4-Hydroxyglutamate + NADH + H+ <=> L-4-Hydroxyglutamate semialdehyde + NAD+ + H2O (R05051, EC 1.2.1.88). Catalysed by 1-pyrroline-5-carboxylate dehydrogenase: rocA.
- Glycine <=> L-2-Amino-3-oxobutanoic acid. Acetyl-CoA + Glycine <=> CoA + L-2-Amino-3-oxobutanoic acid (R00371, EC 2.3.1.29). Catalysed by glycine C-acetyltransferase: kbl_1 (NBC122_02403), kbl_2 (NBC122_02662).
- Glycine <=> L-Threonine. L-Threonine <=> Glycine + Acetaldehyde (R00751, EC 4.1.2.48). Catalysed by threonine aldolase: ltaE (NBC122_01089).
- Acetate <=> Acetyl adenylate. ATP + Acetate <=> Diphosphate + Acetyl adenylate (R00316, EC 6.2.1.1). Catalysed by acetyl-CoA synthetase: acsA.
- Acetyl adenylate <=> Acetyl-CoA. Acetyl adenylate + CoA <=> AMP + Acetyl-CoA (R00236, EC 6.2.1.1). Catalysed by acetyl-CoA synthetase: acsA.
- Acetaldehyde <=> Acetate. Acetaldehyde + NAD+ + H2O <=> Acetate + NADH + H+ (R00710, EC 1.2.1.3). Catalysed by aldehyde dehydrogenase (NAD+): aldA, mdlD.
- alpha-D-Ribose 1,2-cyclic phosphate 5-phosphate <=> D-Ribose 1,5-bisphosphate. alpha-D-Ribose 1,2-cyclic phosphate 5-phosphate + H2O <=> D-Ribose 1,5-bisphosphate (R10205, EC 3.1.4.55). Catalysed by phosphoribosyl 1,2-cyclic phosphate phosphodiesterase: phnP (NBC122_02119).
- Pyruvate <=> Acetyl-CoA. Pyruvate + CoA + NAD+ <=> Acetyl-CoA + CO2 + NADH + H+ (R00209, EC 1.2.1.104). Catalysed by pyruvate dehydrogenase E1 component subunit alpha: acoA (NBC122_02341); pyruvate dehydrogenase E1 component subunit beta: bfmBAB_1 (NBC122_01762); dihydrolipoyl dehydrogenase: NBC122_02293, lpd; pyruvate dehydrogenase E2 component (dihydrolipoyllysine-residue acetyltransferase): pdhC_2 (NBC122_02342).
- Pyruvate <=> L-Cysteine. L-Cysteine + H2O <=> Hydrogen sulfide + Pyruvate + Ammonia (R00782, EC 4.4.1.1). Catalysed by cystathionine gamma-lyase: metC.
- L-Cystine <=> Thiocysteine. L-Cystine + H2O <=> Pyruvate + Ammonia + Thiocysteine (R02408, EC 4.4.1.1). Catalysed by cystathionine gamma-lyase: metC.
- L-Cysteate <=> 3-Sulfopyruvate. L-Cysteate + 2-Oxoglutarate <=> 3-Sulfopyruvate + L-Glutamate (R02433, EC 2.6.1.1). Catalysed by aspartate aminotransferase: aspC, NBC122_02462, NBC122_02495.
- D-Alanine <=> D-Alanyl-D-alanine. ATP + 2 D-Alanine <=> ADP + Orthophosphate + D-Alanyl-D-alanine (R01150, EC 6.3.2.4). Catalysed by D-alanine-D-alanine ligase: ddl (NBC122_01311).
- Pyruvate <=> Mercaptopyruvate. Mercaptopyruvate + Thioredoxin <=> Hydrogen sulfide + Pyruvate + Thioredoxin disulfide (R03105, EC 2.8.1.2). Catalysed by thiosulfate/3-mercaptopyruvate sulfurtransferase: sseB (NBC122_01126).
- 3-Sulfinylpyruvate <=> 3-Sulfino-L-alanine. 3-Sulfino-L-alanine + 2-Oxoglutarate <=> 3-Sulfinylpyruvate + L-Glutamate (R02619, EC 2.6.1.1). Catalysed by aspartate aminotransferase: aspC, NBC122_02462, NBC122_02495.
- L-Cysteine + [Enzyme]-cysteine <=> [Enzyme]-S-sulfanylcysteine. [Enzyme]-cysteine + L-Cysteine <=> [Enzyme]-S-sulfanylcysteine + L-Alanine (R07460, EC 2.8.1.7). Catalysed by cysteine desulfurase: iscS (NBC122_02834).
- Mercaptopyruvate <=> L-Cysteine. L-Cysteine + 2-Oxoglutarate <=> Mercaptopyruvate + Glutamate (R00896, EC 2.6.1.1). Catalysed by aspartate aminotransferase: aspC, NBC122_02462, NBC122_02495.
- Methylglyoxal <=> Hydroxyacetone. Methylglyoxal + NADPH + H+ <=> Hydroxyacetone + NADP+ (R02528, EC 1.1.1.-). Catalysed by NADP-dependent alcohol dehydrogenase: yqhD (NBC122_02510).
- Phosphoenolpyruvate <=> Pyruvate. Nucleoside triphosphate + Pyruvate <=> NDP + Phosphoenolpyruvate (R02320, EC 2.7.1.40). Catalysed by pyruvate kinase: pyk.
- Oxaloacetate <=> L-Aspartate. L-Aspartate + H2O + Oxygen <=> Oxaloacetate + Ammonia + Hydrogen peroxide (R00357, EC 1.4.3.16). Catalysed by L-aspartate oxidase: nadB.
- 2-Oxoglutarate <=> Succinyl-CoA. 2-Oxoglutarate + CoA + NAD+ <=> Succinyl-CoA + CO2 + NADH + H+ (R08549, EC 1.2.1.105). Catalysed by 2-oxoglutarate dehydrogenase E1 component: sucA; dihydrolipoyl dehydrogenase: NBC122_02293, lpd; 2-oxoglutarate dehydrogenase E2 component (dihydrolipoamide succinyltransferase): pdhC_1, sucB.
- D-Glutamate <=> D-Glutamine. D-Glutamine + H2O <=> D-Glutamate + Ammonia (R01579, EC 3.5.1.2). Catalysed by glutaminase: glsA.
- 2-Hydroxy-2,4-pentadienoate <=> 2-Hydroxy-6-oxonona-2,4-diene-1,9-dioate. 2-Hydroxy-2,4-pentadienoate + Succinate <=> 2-Hydroxy-6-oxonona-2,4-diene-1,9-dioate + H2O (R02603, EC 3.7.1.14). Catalysed by 2-hydroxy-6-oxonona-2,4-dienedioate hydrolase: mhpC_1.
- (S)-Methylmalonate semialdehyde <=> Methylmalonate. (S)-Methylmalonate semialdehyde + NAD+ + H2O <=> Methylmalonate + NADH + H+ (R03869, EC 1.2.1.3). Catalysed by aldehyde dehydrogenase (NAD+): aldA, mdlD.
- Phenylpyruvate <=> 2-Hydroxyphenylacetate. Phenylpyruvate + Oxygen <=> 2-Hydroxyphenylacetate + CO2 (R01372, EC 1.13.11.27). Catalysed by 4-hydroxyphenylpyruvate dioxygenase: hpd.
- Mandelonitrile <=> Prunasin. Prunasin + H2O <=> Mandelonitrile + D-Glucose (R02558, EC 3.2.1.21). Catalysed by beta-glucosidase: NBC122_02068.
- Prunasin <=> Amygdalin. Prunasin + D-Glucose <=> Amygdalin + H2O (R02985, EC 3.2.1.21). Catalysed by beta-glucosidase: NBC122_02068.
- Quercetin <=> Isoquercitrin. Isoquercitrin + H2O <=> Quercetin + beta-D-Glucose (R13065, EC 3.2.1.21). Catalysed by beta-glucosidase: NBC122_02068.
- Itaconate <=> Itaconyl-CoA. ATP + Itaconate + CoA <=> ADP + Orthophosphate + Itaconyl-CoA (R02404, EC 6.2.1.5). Catalysed by succinyl-CoA synthetase alpha subunit: sucD; succinyl-CoA synthetase beta subunit: sucC.
- GTP <=> Guanosine 3'-diphosphate 5'-triphosphate. ATP + GTP <=> AMP + Guanosine 3'-diphosphate 5'-triphosphate (R00429, EC 2.7.6.5). Catalysed by GTP diphosphokinase / guanosine-3',5'-bis(diphosphate) 3'-diphosphatase: relA_1 (NBC122_02049).
- Guanosine 3'-diphosphate 5'-triphosphate <=> Guanosine 3',5'-bis(diphosphate). Guanosine 3'-diphosphate 5'-triphosphate + H2O <=> Guanosine 3',5'-bis(diphosphate) + Orthophosphate (R03409, EC 3.6.1.11, 3.6.1.40). Catalysed by exopolyphosphatase / guanosine-5'-triphosphate,3'-diphosphate pyrophosphatase: ppx (NBC122_01430).
- Guanosine 3',5'-bis(diphosphate) <=> GDP. Guanosine 3',5'-bis(diphosphate) + H2O <=> GDP + Diphosphate (R00336, EC 3.1.7.2). Catalysed by GTP diphosphokinase / guanosine-3',5'-bis(diphosphate) 3'-diphosphatase: relA_1.
- GDP <=> GTP. GTP + Pyruvate <=> GDP + Phosphoenolpyruvate (R00430, EC 2.7.1.40). Catalysed by pyruvate kinase: pyk.
- GTP <=> 3',5'-Cyclic GMP. GTP <=> 3',5'-Cyclic GMP + Diphosphate (R00434, EC 4.6.1.1). Catalysed by adenylate cyclase: NBC122_00386.
- Guanine <=> GMP. GMP + Diphosphate <=> Guanine + 5-Phospho-alpha-D-ribose 1-diphosphate (R01229, EC 2.4.2.8). Catalysed by hypoxanthine phosphoribosyltransferase: hpt (NBC122_02851).
- Xanthine <=> Xanthosine 5'-phosphate. Xanthosine 5'-phosphate + Diphosphate <=> Xanthine + 5-Phospho-alpha-D-ribose 1-diphosphate (R02142, EC 2.4.2.8). Catalysed by hypoxanthine phosphoribosyltransferase: hpt.
- Xanthosine 5'-phosphate <=> Xanthosine. Xanthosine 5'-phosphate + H2O <=> Xanthosine + Orthophosphate (R02719, EC 3.1.3.5). Catalysed by 5'-nucleotidase: yfkN; 5'/3'-nucleotidase: surE.
- Xanthosine <=> Xanthine. Xanthosine + Orthophosphate <=> Xanthine + alpha-D-Ribose 1-phosphate (R02297, EC 2.4.2.1). Catalysed by purine-nucleoside phosphorylase: punA; purine-nucleoside phosphorylase: deoD.
- dGTP <=> dGMP. dGTP + H2O <=> dGMP + Diphosphate (R01855, EC 3.6.1.-). Catalysed by XTP/dITP diphosphohydrolase: NBC122_02307.
- dGTP <=> Deoxyguanosine. dGTP + H2O <=> Deoxyguanosine + Triphosphate (R01856, EC 3.1.5.1). Catalysed by dGTPase: dgt (NBC122_01807).
- Deoxyguanosine <=> dGMP. dGMP + H2O <=> Deoxyguanosine + Orthophosphate (R01968, EC 3.1.3.5). Catalysed by 5'-nucleotidase: yfkN; 5'/3'-nucleotidase: surE.
- Deoxyguanosine <=> Guanine. Deoxyguanosine + Orthophosphate <=> Guanine + 2-Deoxy-D-ribose 1-phosphate (R01969, EC 2.4.2.1). Catalysed by purine-nucleoside phosphorylase: punA; purine-nucleoside phosphorylase: deoD.
- Dihydrofolate <=> Folate. Dihydrofolate + NAD+ <=> Folate + NADH + H+ (R02235, EC 1.5.1.3). Catalysed by dihydrofolate reductase: dhfrIII.
- Folate <=> Tetrahydrofolate. Tetrahydrofolate + 2 NAD+ <=> Folate + 2 NADH + 2 H+ (R00937, EC 1.5.1.3). Catalysed by dihydrofolate reductase: dhfrIII.
- Folinic acid <=> 5,10-Methenyltetrahydrofolate. ATP + Folinic acid + H+ <=> ADP + Orthophosphate + 5,10-Methenyltetrahydrofolate (R02301, EC 6.3.3.2). Catalysed by 5-formyltetrahydrofolate cyclo-ligase: NBC122_00522.
- Tetrahydrofolate <=> 10-Formyltetrahydrofolate. L-Methionyl-tRNA + 10-Formyltetrahydrofolate <=> Tetrahydrofolate + N-Formylmethionyl-tRNA (R03940, EC 2.1.2.9). Catalysed by methionyl-tRNA formyltransferase: fmt (NBC122_01336).
- Tetrahydrofolate <=> 5,10-Methenyltetrahydrofolate. 5'-Phosphoribosylglycinamide + 5,10-Methenyltetrahydrofolate + H2O <=> 5'-Phosphoribosyl-N-formylglycinamide + Tetrahydrofolate (R04326, EC 2.1.2.2). Catalysed by phosphoribosylglycinamide formyltransferase 1: purN.
- Folate <=> Tetrahydrofolate. Tetrahydrofolate + 2 NADP+ <=> Folate + 2 NADPH + 2 H+ (R00940, EC 1.5.1.3). Catalysed by dihydrofolate reductase: dhfrIII.
- Dihydrofolate <=> Folate. Dihydrofolate + NADP+ <=> Folate + NADPH + H+ (R02236, EC 1.5.1.3). Catalysed by dihydrofolate reductase: dhfrIII.
- L-Methionine <=> Methanethiol. O-Acetyl-L-homoserine + Methanethiol <=> L-Methionine + Acetate (R00651, EC 2.5.1.49). Catalysed by O-acetylhomoserine (thiol)-lyase: mgl_1 (NBC122_00333).
- Thiosulfate <=> Sulfite. Thiosulfate + Cyanide ion <=> Sulfite + Thiocyanate (R01931, EC 2.8.1.1). Catalysed by thiosulfate/3-mercaptopyruvate sulfurtransferase: sseB; thiosulfate sulfurtransferase: pspE_1 (NBC122_00164), pspE_2 (NBC122_01066), pspE_3 (NBC122_01069), pspE_4 (NBC122_02126).
- Adenosine <=> Adenine. Adenosine + Orthophosphate <=> Adenine + alpha-D-Ribose 1-phosphate (R01561, EC 2.4.2.1). Catalysed by purine-nucleoside phosphorylase: punA; purine-nucleoside phosphorylase: deoD.
- AMP <=> Adenine. AMP + Diphosphate <=> Adenine + 5-Phospho-alpha-D-ribose 1-diphosphate (R00190, EC 2.4.2.7). Catalysed by adenine phosphoribosyltransferase: apt (NBC122_01081).
- ATP <=> 3',5'-Cyclic AMP. ATP <=> 3',5'-Cyclic AMP + Diphosphate (R00089, EC 4.6.1.1). Catalysed by adenylate cyclase: NBC122_00386.
- dATP <=> dADP. dATP + Pyruvate <=> dADP + Phosphoenolpyruvate (R01138, EC 2.7.1.40). Catalysed by pyruvate kinase: pyk.
- dADP <=> dAMP. ATP + dAMP <=> ADP + dADP (R01547, EC 2.7.4.3). Catalysed by adenylate kinase: adk.
- dAMP <=> Deoxyadenosine. dAMP + H2O <=> Deoxyadenosine + Orthophosphate (R02088, EC 3.1.3.5). Catalysed by 5'-nucleotidase: yfkN; 5'/3'-nucleotidase: surE.
- Deoxyadenosine <=> Adenine. Deoxyadenosine + Orthophosphate <=> Adenine + 2-Deoxy-D-ribose 1-phosphate (R02557, EC 2.4.2.1). Catalysed by purine-nucleoside phosphorylase: punA; purine-nucleoside phosphorylase: deoD.
- dAMP <=> Deoxyadenosine. ATP + Deoxyadenosine <=> ADP + dAMP (R02089, EC 2.7.1.76). Catalysed by deoxyadenosine/deoxycytidine kinase: dck (NBC122_02057).
- L-Methionine <=> Methanethiol. L-Methionine + H2O <=> Methanethiol + Ammonia + 2-Oxobutanoate (R00654, EC 4.4.1.11). Catalysed by methionine-gamma-lyase: mgl_2 (NBC122_00383).
- L-Methionine <=> L-Methionine S-oxide. L-Methionine + Thioredoxin disulfide + H2O <=> L-Methionine S-oxide + Thioredoxin (R02025, EC 1.8.4.14). Catalysed by L-methionine (R)-S-oxide reductase: msrC (NBC122_02117).
- Cob(I)yrinate a,c diamide <=> Adenosyl cobyrinate a,c diamide. Cob(I)yrinate a,c diamide + ATP <=> Adenosyl cobyrinate a,c diamide + Triphosphate (R05220, EC 2.5.1.17). Catalysed by cob(I)alamin adenosyltransferase: yvqK.
- 1-(5'-Phosphoribosyl)-5-amino-4-imidazolecarboxamide <=> 5-Amino-4-imidazolecarboxyamide. 1-(5'-Phosphoribosyl)-5-amino-4-imidazolecarboxamide + Diphosphate <=> 5-Amino-4-imidazolecarboxyamide + 5-Phospho-alpha-D-ribose 1-diphosphate (R04378, EC 2.4.2.7). Catalysed by adenine phosphoribosyltransferase: apt.
- Hypoxanthine <=> Adenine. Adenine + H2O <=> Hypoxanthine + Ammonia (R01244, EC 3.5.4.2). Catalysed by adenine deaminase: NBC122_02406.
- Hypoxanthine <=> Deoxyinosine. Deoxyinosine + Orthophosphate <=> Hypoxanthine + 2-Deoxy-D-ribose 1-phosphate (R02748, EC 2.4.2.1). Catalysed by purine-nucleoside phosphorylase: punA; purine-nucleoside phosphorylase: deoD.
- IMP <=> Hypoxanthine. IMP + Diphosphate <=> Hypoxanthine + 5-Phospho-alpha-D-ribose 1-diphosphate (R01132, EC 2.4.2.8). Catalysed by hypoxanthine phosphoribosyltransferase: hpt.
- IMP <=> GMP. IMP + Ammonia + NADP+ <=> GMP + NADPH + H+ (R01134, EC 1.7.1.7). Catalysed by GMP reductase: guaC (NBC122_00937).
- Dimethylallyl diphosphate <=> tRNA containing 6-isopentenyladenosine. Dimethylallyl diphosphate + tRNA adenine <=> Diphosphate + tRNA containing 6-isopentenyladenosine (R01122, EC 2.5.1.75). Catalysed by tRNA dimethylallyltransferase: miaA (NBC122_01486).
- 3-Methyl-2-oxobutanoic acid <=> [Dihydrolipoyllysine-residue (2-methylpropanoyl)transferase] S-(2-methylpropanoyl)dihydrolipoyllysine. 3-Methyl-2-oxobutanoic acid + Enzyme N6-(lipoyl)lysine <=> [Dihydrolipoyllysine-residue (2-methylpropanoyl)transferase] S-(2-methylpropanoyl)dihydrolipoyllysine + CO2 (R01701, EC 1.2.4.4). Catalysed by 2-oxoisovalerate dehydrogenase E1 component: bfmBAB_2.
- 2-Oxobutanoate <=> 2-(alpha-Hydroxypropyl)thiamine diphosphate. 2-Oxobutanoate + Thiamin diphosphate <=> 2-(alpha-Hydroxypropyl)thiamine diphosphate + CO2 (R10996, EC 1.2.4.4). Catalysed by 2-oxoisovalerate dehydrogenase E1 component: bfmBAB_2.
- 2-(alpha-Hydroxypropyl)thiamine diphosphate <=> Enzyme N6-(S-propyldihydrolipoyl)lysine. 2-(alpha-Hydroxypropyl)thiamine diphosphate + Enzyme N6-(lipoyl)lysine <=> Enzyme N6-(S-propyldihydrolipoyl)lysine + Thiamin diphosphate (R10997, EC 1.2.4.4). Catalysed by 2-oxoisovalerate dehydrogenase E1 component: bfmBAB_2.
- (S)-3-Methyl-2-oxopentanoic acid <=> [Dihydrolipoyllysine-residue (2-methylpropanoyl)transferase] S-(2-methylbutanoyl)dihydrolipoyllysine. (S)-3-Methyl-2-oxopentanoic acid + Enzyme N6-(lipoyl)lysine <=> [Dihydrolipoyllysine-residue (2-methylpropanoyl)transferase] S-(2-methylbutanoyl)dihydrolipoyllysine + CO2 (R04225, EC 1.2.4.4). Catalysed by 2-oxoisovalerate dehydrogenase E1 component: bfmBAB_2.
- D-Fructose 1-phosphate <=> Glycerone phosphate. D-Fructose 1-phosphate <=> Glycerone phosphate + D-Glyceraldehyde (R02568, EC 4.1.2.13). Catalysed by fructose-bisphosphate aldolase, class I: fda; fructose-bisphosphate aldolase, class II: fbaA.
- beta-D-Glucose <=> beta-D-Glucose 6-phosphate. ATP + beta-D-Glucose <=> ADP + beta-D-Glucose 6-phosphate (R01600, EC 2.7.1.2). Catalysed by glucokinase: glk_1, glk_2; glucokinase: glcK.
- alpha-D-Glucose <=> Dextrin. Dextrin + H2O <=> D-Glucose + Dextrin (R01791, EC 3.2.1.3). Catalysed by glucan 1,4-alpha-glucosidase: susB (NBC122_01841).
- CTP <=> CMP. CTP + H2O <=> CMP + Diphosphate (R00515, EC 3.6.1.-). Catalysed by nucleoside triphosphate pyrophosphatase: yhdE (NBC122_00914).
- CMP <=> Cytidine. CMP + H2O <=> Cytidine + Orthophosphate (R00511, EC 3.1.3.5). Catalysed by 5'-nucleotidase: yfkN; 5'/3'-nucleotidase: surE.
- Cytidine <=> Uridine. Cytidine + H2O <=> Uridine + Ammonia (R01878, EC 3.5.4.5). Catalysed by cytidine deaminase: cdd (NBC122_01429).
- CMP <=> Cytidine. ATP + Cytidine <=> ADP + CMP (R00513, EC 2.7.1.48). Catalysed by uridine kinase: udk (NBC122_02228).
- CMP <=> Cytidine. UTP + Cytidine <=> UDP + CMP (R00516). Catalysed by uridine kinase: udk.
- CMP <=> Cytidine. GTP + Cytidine <=> GDP + CMP (R00517, EC 2.7.1.48). Catalysed by uridine kinase: udk.
- CMP <=> Cytidine. dATP + Cytidine <=> dADP + CMP (R01548). Catalysed by uridine kinase: udk.
- CMP <=> Cytidine. dGTP + Cytidine <=> dGDP + CMP (R02091). Catalysed by uridine kinase: udk.
- CMP <=> Cytidine. dCTP + Cytidine <=> dCDP + CMP (R02371). Catalysed by uridine kinase: udk.
- CMP <=> Cytidine. dUTP + Cytidine <=> dUDP + CMP (R02372). Catalysed by uridine kinase: udk.
- CDP <=> CMP. ATP + CMP <=> ADP + CDP (R00512, EC 2.7.4.25). Catalysed by CMP/dCMP kinase: cmk (NBC122_02390).
- dUMP <=> dCMP. dCMP + H2O <=> dUMP + Ammonia (R01663, EC 3.5.4.12). Catalysed by dCMP deaminase: tadA_1 (NBC122_00714).
- L-Serine <=> Dehydroalanine. L-Serine <=> Dehydroalanine + H2O (R00590, EC 4.3.1.17). Catalysed by L-serine dehydratase: tdcG.
- L-Serine <=> L-Cysteine. L-Serine + Hydrogen sulfide <=> L-Cysteine + H2O (R00891, EC 4.2.1.22). Catalysed by cystathionine beta-synthase: cbs_1, cbs_2.
- L-Serine <=> 5,10-Methylenetetrahydromethanopterin. L-Serine + 5,6,7,8-Tetrahydromethanopterin <=> 5,10-Methylenetetrahydromethanopterin + Glycine + H2O (R09099, EC 2.1.2.1). Catalysed by glycine hydroxymethyltransferase: glyA.
- Chitobiose <=> N-Acetyl-D-glucosamine. Chitobiose + H2O <=> 2 N-Acetyl-D-glucosamine (R00022, EC 3.2.1.52). Catalysed by beta-N-acetylhexosaminidase: nagZ (NBC122_00669).
- Uroporphyrinogen I <=> Coproporphyrinogen I. Uroporphyrinogen I <=> Coproporphyrinogen I + 4 CO2 (R04972, EC 4.1.1.37). Catalysed by uroporphyrinogen decarboxylase: hemE.
- Protoporphyrin <=> Magnesium protoporphyrin. ATP + Protoporphyrin + Magnesium cation + H2O <=> ADP + Orthophosphate + Magnesium protoporphyrin + 2 H+ (R03877, EC 6.6.1.1). Catalysed by magnesium chelatase subunit I: NBC122_01690.
- alpha-D-Ribose 1-phosphate <=> D-Ribose 5-phosphate (R01057, EC 5.4.2.2). Catalysed by phosphoglucomutase: pgcA.
- UMP <=> UTP. UTP + H2O <=> UMP + Diphosphate (R00662, EC 3.6.1.-). Catalysed by nucleoside triphosphate pyrophosphatase: yhdE.
- UMP <=> Uridine. UMP + H2O <=> Uridine + Orthophosphate (R00963, EC 3.1.3.5). Catalysed by 5'-nucleotidase: yfkN; 5'/3'-nucleotidase: surE.
- UMP <=> Uracil. UMP + Diphosphate <=> Uracil + 5-Phospho-alpha-D-ribose 1-diphosphate (R00966, EC 2.4.2.9). Catalysed by uracil phosphoribosyltransferase: upp (NBC122_01734).
- UMP <=> Uridine. UTP + Uridine <=> UDP + UMP (R00967). Catalysed by uridine kinase: udk.
- UMP <=> Uridine. GTP + Uridine <=> GDP + UMP (R00968, EC 2.7.1.48). Catalysed by uridine kinase: udk.
- UMP <=> Uridine. ITP + Uridine <=> IDP + UMP (R00970). Catalysed by uridine kinase: udk.
- UMP <=> Uridine. dGTP + Uridine <=> dGDP + UMP (R01880). Catalysed by uridine kinase: udk.
- UMP <=> Uridine. dTTP + Uridine <=> dTDP + UMP (R02097). Catalysed by uridine kinase: udk.
- UMP <=> Uridine. dCTP + Uridine <=> dCDP + UMP (R02327). Catalysed by uridine kinase: udk.
- UMP <=> Uridine. dUTP + Uridine <=> dUDP + UMP (R02332). Catalysed by uridine kinase: udk.
- Thiamin diphosphate <=> Thiamin monophosphate. Thiamin diphosphate + H2O <=> Thiamin monophosphate + Orthophosphate (R00615, EC 3.6.1.-). Catalysed by ribosome biogenesis GTPase / thiamine phosphate phosphatase: rsgA.
- Thiamin diphosphate <=> Thiamin triphosphate. Thiamin diphosphate + ADP <=> Thiamin triphosphate + AMP (R11319, EC 2.7.4.3). Catalysed by adenylate kinase: adk.
- 2-Polyprenyl-6-methoxy-1,4-benzoquinone <=> 2-Polyprenyl-3-methyl-6-methoxy-1,4-benzoquinone. 2-Polyprenyl-6-methoxy-1,4-benzoquinone + S-Adenosyl-L-methionine <=> 2-Polyprenyl-3-methyl-6-methoxy-1,4-benzoquinone + S-Adenosyl-L-homocysteine (R08774). Catalysed by demethylmenaquinone methyltransferase / 2-methoxy-6-polyprenyl-1,4-benzoquinol methylase: ubiE.
- meso-2,6-Diaminoheptanedioate <=> UDP-N-acetylmuramoyl-L-alanyl-gamma-D-glutamyl-meso-2,6-diaminopimelate. ATP + UDP-N-acetylmuramoyl-L-alanyl-D-glutamate + meso-2,6-Diaminoheptanedioate <=> ADP + Orthophosphate + UDP-N-acetylmuramoyl-L-alanyl-gamma-D-glutamyl-meso-2,6-diaminopimelate (R02788, EC 6.3.2.13). Catalysed by UDP-N-acetylmuramoyl-L-alanyl-D-glutamate--2,6-diaminopimelate ligase: murE (NBC122_00985).
- UDP-N-acetylmuramoyl-L-alanyl-gamma-D-glutamyl-meso-2,6-diaminopimelate <=> UDP-N-acetylmuramoyl-L-alanyl-D-glutamyl-6-carboxy-L-lysyl-D-alanyl-D-alanine. ATP + UDP-N-acetylmuramoyl-L-alanyl-gamma-D-glutamyl-meso-2,6-diaminopimelate + D-Alanyl-D-alanine <=> ADP + Orthophosphate + UDP-N-acetylmuramoyl-L-alanyl-D-glutamyl-6-carboxy-L-lysyl-D-alanyl-D-alanine (R04617, EC 6.3.2.10). Catalysed by Alr-MurF fusion protein: alr1 (NBC122_00928); UDP-N-acetylmuramoyl-tripeptide--D-alanyl-D-alanine ligase: murF (NBC122_01886).
- UDP-N-acetylmuramoyl-L-alanyl-D-glutamyl-6-carboxy-L-lysyl-D-alanyl-D-alanine <=> Undecaprenyl-diphospho-N-acetylmuramoyl-L-alanyl-D-glutamyl-meso-2,6-diaminopimeloyl-D-alanyl-D-alanine. UDP-N-acetylmuramoyl-L-alanyl-D-glutamyl-6-carboxy-L-lysyl-D-alanyl-D-alanine + di-trans,poly-cis-Undecaprenyl phosphate <=> UMP + Undecaprenyl-diphospho-N-acetylmuramoyl-L-alanyl-D-glutamyl-meso-2,6-diaminopimeloyl-D-alanyl-D-alanine (R05630, EC 2.7.8.13). Catalysed by phospho-N-acetylmuramoyl-pentapeptide-transferase: mraY (NBC122_00984).
- Undecaprenyl-diphospho-N-acetylmuramoyl-L-alanyl-D-glutamyl-meso-2,6-diaminopimeloyl-D-alanyl-D-alanine <=> Undecaprenyl-diphospho-N-acetylmuramoyl-(N-acetylglucosamine)-L-alanyl-D-glutamyl-meso-2,6-diaminopimeloyl-D-alanyl-D-alanine. Undecaprenyl-diphospho-N-acetylmuramoyl-L-alanyl-D-glutamyl-meso-2,6-diaminopimeloyl-D-alanyl-D-alanine + UDP-N-acetyl-alpha-D-glucosamine <=> Undecaprenyl-diphospho-N-acetylmuramoyl-(N-acetylglucosamine)-L-alanyl-D-glutamyl-meso-2,6-diaminopimeloyl-D-alanyl-D-alanine + UDP (R05032, EC 2.4.1.227). Catalysed by UDP-N-acetylglucosamine--N-acetylmuramyl-(pentapeptide) pyrophosphoryl-undecaprenol N-acetylglucosamine transferase: murG (NBC122_00981).
- Cellobiose <=> D-Glucose. Cellobiose + H2O <=> 2 D-Glucose (R00306, EC 3.2.1.21). Catalysed by beta-glucosidase: NBC122_02068.
- Cellodextrin <=> Cellobiose. Cellodextrin + (n-2) H2O <=> (n-2) D-Glucose + Cellobiose (R02887, EC 3.2.1.21). Catalysed by beta-glucosidase: NBC122_02068.
- beta-D-Glucoside <=> D-Glucose. beta-D-Glucoside + H2O <=> D-Glucose + ROH (R03527, EC 3.2.1.21). Catalysed by beta-glucosidase: NBC122_02068.
- D-Glucuronolactone <=> D-Glucarate. D-Glucuronolactone + NAD+ + 2 H2O <=> D-Glucarate + NADH + H+ (R02957, EC 1.2.1.3). Catalysed by aldehyde dehydrogenase (NAD+): aldA, mdlD.
- Toluate <=> cis-1,2-Dihydroxy-4-methylcyclohexa-3,5-diene-1-carboxylate. Toluate + Oxygen + NADPH + H+ <=> cis-1,2-Dihydroxy-4-methylcyclohexa-3,5-diene-1-carboxylate + NADP+ (R05291, EC 1.14.12.-). Catalysed by benzoate/toluate 1,2-dioxygenase subunit alpha: cbdA; benzoate/toluate 1,2-dioxygenase subunit beta: cbdB; benzoate/toluate 1,2-dioxygenase reductase component: benC, cbdC.
- cis-1,2-Dihydroxy-4-methylcyclohexa-3,5-diene-1-carboxylate <=> 4-Methylcatechol. cis-1,2-Dihydroxy-4-methylcyclohexa-3,5-diene-1-carboxylate + NADP+ <=> 4-Methylcatechol + CO2 + NADPH + H+ (R05293, EC 1.3.1.67). Catalysed by dihydroxycyclohexadiene carboxylate dehydrogenase: ycdF.
- Indole-3-acetaldehyde <=> Indole-3-acetate. Indole-3-acetaldehyde + NAD+ + H2O <=> Indole-3-acetate + NADH + H+ (R02678, EC 1.2.1.3). Catalysed by aldehyde dehydrogenase (NAD+): aldA, mdlD.
- Phenylacetyl-CoA <=> Phenylacetic acid. Phenylacetyl-CoA + H2O <=> Phenylacetic acid + CoA (R09840, EC 3.1.2.-). Catalysed by acyl-CoA thioesterase: paaI (NBC122_01287).
- 3-Hydroxyanthranilate <=> Cinnavalininate. 2 3-Hydroxyanthranilate + 4 Oxygen <=> Cinnavalininate + 2 Superoxide + 2 Hydrogen peroxide + 2 H+ (R02670, EC 1.11.1.6). Catalysed by catalase: cat (NBC122_00712), katA (NBC122_01669), katE (NBC122_01922).
- Nicotinate D-ribonucleotide <=> Nicotinate. Nicotinate D-ribonucleotide + Diphosphate + ADP + Orthophosphate <=> Nicotinate + 5-Phospho-alpha-D-ribose 1-diphosphate + ATP + H2O + H+ (R01724, EC 6.3.4.21). Catalysed by nicotinate phosphoribosyltransferase: pncB2 (NBC122_00516).
- Nicotinate <=> Nicotinamide. Nicotinamide + H2O <=> Nicotinate + Ammonia (R01268, EC 3.5.1.19). Catalysed by nicotinamidase/pyrazinamidase: pncA (NBC122_02331).
- Nicotinate D-ribonucleotide <=> Nicotinate D-ribonucleoside. Nicotinate D-ribonucleotide + H2O <=> Nicotinate D-ribonucleoside + Orthophosphate (R03346, EC 3.1.3.5). Catalysed by 5'-nucleotidase: yfkN; 5'/3'-nucleotidase: surE.
- Nicotinate D-ribonucleoside <=> Nicotinate. Nicotinate D-ribonucleoside + Orthophosphate <=> Nicotinate + alpha-D-Ribose 1-phosphate + H+ (R02295, EC 2.4.2.1). Catalysed by purine-nucleoside phosphorylase: punA; purine-nucleoside phosphorylase: deoD.
- NAD+ <=> NADP+. ATP + NAD+ <=> ADP + NADP+ (R00104, EC 2.7.1.23). Catalysed by NAD+ kinase: nadK (NBC122_01011).
- dGDP <=> dGTP. dGTP + Pyruvate <=> dGDP + Phosphoenolpyruvate (R01858, EC 2.7.1.40). Catalysed by pyruvate kinase: pyk.
- dGDP <=> dGMP. ATP + dGMP <=> ADP + dGDP (R02090, EC 2.7.4.8). Catalysed by guanylate kinase: gmk.
- dCDP <=> dCMP. ATP + dCMP <=> ADP + dCDP (R01665, EC 2.7.4.25). Catalysed by CMP/dCMP kinase: cmk.
- Links Enzyme N6-(lipoyl)lysine + 4-Methyl-2-oxopentanoate and [Dihydrolipoyllysine-residue (2-methylpropanoyl)transferase] S-(3-methylbutanoyl)dihydrolipoyllysine. 4-Methyl-2-oxopentanoate + Enzyme N6-(lipoyl)lysine <=> [Dihydrolipoyllysine-residue (2-methylpropanoyl)transferase] S-(3-methylbutanoyl)dihydrolipoyllysine + CO2 (R01702, EC 1.2.4.4). Catalysed by 2-oxoisovalerate dehydrogenase E1 component: bfmBAB_2.
- L-Alanine <=> Pyruvate. L-Alanine + NAD+ + H2O <=> Pyruvate + Ammonia + NADH + H+ (R00396, EC 1.4.1.1). Catalysed by alanine dehydrogenase: ald2 (NBC122_02137).
- L-Alanine <=> D-Alanine (R00401, EC 5.1.1.1). Catalysed by Alr-MurF fusion protein: alr1.
- (1R,6S)-1,6-Dihydroxycyclohexa-2,4-diene-1-carboxylate <=> Benzoate. Benzoate + NADPH + H+ + Oxygen <=> (1R,6S)-1,6-Dihydroxycyclohexa-2,4-diene-1-carboxylate + NADP+ (R05622, EC 1.14.12.10). Catalysed by benzoate/toluate 1,2-dioxygenase subunit alpha: cbdA; benzoate/toluate 1,2-dioxygenase subunit beta: cbdB; benzoate/toluate 1,2-dioxygenase reductase component: benC, cbdC.
- Indole <=> L-Tryptophan. L-Tryptophan + H2O <=> Indole + Pyruvate + Ammonia (R00673, EC 4.1.99.1). Catalysed by tryptophanase: tpl_1 (NBC122_00880).
- Indole <=> L-Tryptophan. L-Serine + Indole <=> L-Tryptophan + H2O (R00674, EC 4.2.1.20). Catalysed by tryptophan synthase alpha chain: trpA; tryptophan synthase beta chain: trpB.
- Pyridoxal phosphate <=> Pyridoxamine phosphate. Pyridoxamine phosphate + H2O + Oxygen <=> Pyridoxal phosphate + Ammonia + Hydrogen peroxide (R00277, EC 1.4.3.5). Catalysed by pyridoxamine 5'-phosphate oxidase: pdxH.
- D-Glucono-1,5-lactone <=> beta-D-Glucose. beta-D-Glucose + NAD+ <=> D-Glucono-1,5-lactone + NADH + H+ (R01520, EC 1.1.1.47). Catalysed by glucose 1-dehydrogenase: gdhIV (NBC122_02014).
- D-Glucono-1,5-lactone <=> beta-D-Glucose. beta-D-Glucose + NADP+ <=> D-Glucono-1,5-lactone + NADPH + H+ (R01521, EC 1.1.1.47). Catalysed by glucose 1-dehydrogenase: gdhIV.
- O-Phospho-L-serine <=> L-Cysteine. O-Phospho-L-serine + Hydrogen sulfide <=> L-Cysteine + Orthophosphate (R07274, EC 2.5.1.47). Catalysed by cysteine synthase: cysK.
- Thymidine <=> dTMP. ATP + Thymidine <=> ADP + dTMP (R01567, EC 2.7.1.21). Catalysed by thymidine kinase: tdk (NBC122_00929).
- dTTP <=> dTMP. dTTP + H2O <=> dTMP + Diphosphate (R11323, EC 3.6.1.-). Catalysed by nucleoside triphosphate pyrophosphatase: yhdE.
- Thymidine <=> dTMP. dTMP + H2O <=> Thymidine + Orthophosphate (R01569, EC 3.1.3.5). Catalysed by 5'-nucleotidase: yfkN; 5'/3'-nucleotidase: surE.
